Pathway: Metabolic pathways - Sphingomonas sp. MM-1 (part 3 of 8)
KEGG pathway sphm01100
Organism: Sphingomonas sp. MM-1 (Prokaryotes > Bacteria > Alphaproteobacteria > Sphingomonas)
The steps and any description are KEGG's general ones. This genome's genes are matched to them by orthology.

Galactonate degradation, De Ley-Doudoroff pathway, galactonate => glycerate-3P (module M00552, complete in this genome):
(1) D-Galactonate <=> 2-Dehydro-3-deoxy-D-galactonate. D-Galactonate <=> 2-Dehydro-3-deoxy-D-galactonate + H2O (R03033, EC 4.2.1.6). Catalysed by galactonate dehydratase: G432_09705.
(2) 2-Dehydro-3-deoxy-D-galactonate <=> 2-Dehydro-3-deoxy-6-phospho-D-galactonate. ATP + 2-Dehydro-3-deoxy-D-galactonate <=> ADP + 2-Dehydro-3-deoxy-6-phospho-D-galactonate (R03387, EC 2.7.1.58). Catalysed by 2-dehydro-3-deoxygalactonokinase: G432_09680.
(3) 2-Dehydro-3-deoxy-6-phospho-D-galactonate <=> D-Glyceraldehyde 3-phosphate. 2-Dehydro-3-deoxy-6-phospho-D-galactonate <=> Pyruvate + D-Glyceraldehyde 3-phosphate (R01064, EC 4.1.2.21). Catalysed by 2-dehydro-3-deoxyphosphogalactonate aldolase: G432_09675.
(4) D-Glyceraldehyde 3-phosphate <=> 3-Phospho-D-glyceroyl phosphate. Reaction R01061 (G432_17810), as in step 6 of module M00001.
(5) 3-Phospho-D-glyceroyl phosphate <=> 3-Phospho-D-glycerate. Reaction R01512 (pgk), as in step 7 of module M00001.

Molybdenum cofactor biosynthesis, GTP => molybdenum cofactor (module M00880, complete in this genome):
(1) GTP <=> (8S)-3',8-Cyclo-7,8-dihydroguanosine 5'-triphosphate. GTP + S-Adenosyl-L-methionine + Reduced acceptor <=> (8S)-3',8-Cyclo-7,8-dihydroguanosine 5'-triphosphate + 5'-Deoxyadenosine + L-Methionine + Acceptor (R09394, EC 4.1.99.22). Catalysed by GTP 3',8-cyclase: G432_07140.
(2) (8S)-3',8-Cyclo-7,8-dihydroguanosine 5'-triphosphate <=> Precursor Z. (8S)-3',8-Cyclo-7,8-dihydroguanosine 5'-triphosphate + H2O <=> Precursor Z + Diphosphate (R11372, EC 4.6.1.17). Catalysed by cyclic pyranopterin monophosphate synthase: G432_02765.
(3) Precursor Z <=> Molybdopterin. Precursor Z + 2 Thiocarboxy-[sulfur-carrier protein] <=> Molybdopterin + 2 Sulfur-carrier protein (R09395, EC 2.8.1.12). Catalysed by molybdopterin synthase catalytic subunit: G432_13880.
(4) Molybdopterin <=> Adenylated molybdopterin. ATP + Molybdopterin <=> Diphosphate + Adenylated molybdopterin (R09726, EC 2.7.7.75). Catalysed by molybdopterin adenylyltransferase: G432_16005.
(5) Adenylated molybdopterin <=> Molybdoenzyme molybdenum cofactor. Adenylated molybdopterin + Molybdate <=> Molybdoenzyme molybdenum cofactor + AMP + H2O (R09735, EC 2.10.1.1). Catalysed by molybdopterin molybdotransferase: G432_02770.

Adenine ribonucleotide biosynthesis, IMP => ADP,ATP (module M00049, complete in this genome):
(1) IMP <=> N6-(1,2-Dicarboxyethyl)-AMP. GTP + IMP + L-Aspartate <=> GDP + Orthophosphate + N6-(1,2-Dicarboxyethyl)-AMP (R01135, EC 6.3.4.4). Catalysed by adenylosuccinate synthase: G432_17665.
(2) N6-(1,2-Dicarboxyethyl)-AMP <=> AMP. N6-(1,2-Dicarboxyethyl)-AMP <=> Fumarate + AMP (R01083, EC 4.3.2.2). Catalysed by adenylosuccinate lyase: G432_01195.
(3) AMP <=> ADP. ATP + AMP <=> 2 ADP (R00127, EC 2.7.4.3). Catalysed by adenylate kinase: adk (G432_08030).
(4) ADP <=> ATP. ATP + NDP <=> ADP + Nucleoside triphosphate (R00331, EC 2.7.4.6). Catalysed by nucleoside-diphosphate kinase: G432_02855.

Entner-Doudoroff pathway, glucose-6P => glyceraldehyde-3P + pyruvate (module M00008, complete in this genome):
(1) beta-D-Glucose 6-phosphate <=> D-Glucono-1,5-lactone 6-phosphate. beta-D-Glucose 6-phosphate + NADP+ <=> D-Glucono-1,5-lactone 6-phosphate + NADPH + H+ (R02736, EC 1.1.1.363, 1.1.1.49). Catalysed by glucose-6-phosphate 1-dehydrogenase: G432_09420, G432_16640.
(2) D-Glucono-1,5-lactone 6-phosphate <=> 6-Phospho-D-gluconate. D-Glucono-1,5-lactone 6-phosphate + H2O <=> 6-Phospho-D-gluconate (R02035, EC 3.1.1.31). Catalysed by 6-phosphogluconolactonase: G432_09415.
(3) 6-Phospho-D-gluconate <=> 2-Dehydro-3-deoxy-6-phospho-D-gluconate. 6-Phospho-D-gluconate <=> 2-Dehydro-3-deoxy-6-phospho-D-gluconate + H2O (R02036, EC 4.2.1.12). Catalysed by phosphogluconate dehydratase: G432_09410, G432_16645.
(4) 2-Dehydro-3-deoxy-6-phospho-D-gluconate <=> D-Glyceraldehyde 3-phosphate + Pyruvate. Reaction R05605 (G432_09405), as in step 5 of module M00061.

Glycine cleavage system (module M00621, complete in this genome):
(1) Glycine + Lipoylprotein <=> [Protein]-S8-aminomethyldihydrolipoyllysine + CO2 (R03425, EC 1.4.4.2). Catalysed by glycine cleavage system P protein (glycine dehydrogenase) subunit 1: G432_01350; glycine cleavage system P protein (glycine dehydrogenase) subunit 2: G432_01345.
(2) [Protein]-S8-aminomethyldihydrolipoyllysine + Tetrahydrofolate <=> Dihydrolipoylprotein + 5,10-Methylenetetrahydrofolate + Ammonia (R04125, EC 2.1.2.10). Catalysed by glycine cleavage system T protein (aminomethyltransferase): gcvT (G432_01365).
(3) Dihydrolipoylprotein <=> Lipoylprotein. Dihydrolipoylprotein + NAD+ <=> Lipoylprotein + NADH + H+ (R03815, EC 1.8.1.4). Catalysed by dihydrolipoyl dehydrogenase: G432_03945, G432_08180.
(4) From the substrate of step 2: Glycine + Tetrahydrofolate <=> Ammonia + 5,10-Methylenetetrahydrofolate. Glycine + Tetrahydrofolate + NAD+ <=> 5,10-Methylenetetrahydrofolate + Ammonia + CO2 + NADH + H+ (R01221, EC 1.4.1.27). Catalysed by glycine cleavage system P protein (glycine dehydrogenase) subunit 1: G432_01350; glycine cleavage system P protein (glycine dehydrogenase) subunit 2: G432_01345; dihydrolipoyl dehydrogenase: G432_03945, G432_08180; glycine cleavage system T protein (aminomethyltransferase): gcvT; glycine cleavage system H protein: G432_01360.

Catechol ortho-cleavage, catechol => 3-oxoadipate (module M00568, complete in this genome):
(1) Catechol <=> cis,cis-Muconate. Catechol + Oxygen <=> cis,cis-Muconate (R00817, EC 1.13.11.1). Catalysed by catechol 1,2-dioxygenase: G432_15105.
(2) cis,cis-Muconate <=> (S)-5-Oxo-2,5-dihydrofuran-2-acetate (R06989, EC 5.5.1.1). Catalysed by muconate cycloisomerase: G432_15115.
(3) (S)-5-Oxo-2,5-dihydrofuran-2-acetate <=> 2-Oxo-2,3-dihydrofuran-5-acetate (R06990, EC 5.3.3.4). Catalysed by muconolactone D-isomerase: G432_15110.
(4) 2-Oxo-2,3-dihydrofuran-5-acetate <=> 3-Oxoadipate. 2-Oxo-2,3-dihydrofuran-5-acetate + H2O <=> 3-Oxoadipate (R02991, EC 3.1.1.24). Catalysed by 3-oxoadipate enol-lactonase: G432_15065, G432_21700.

Leucine biosynthesis, 2-oxoisovalerate => 2-oxoisocaproate (module M00432, complete in this genome):
(1) 3-Methyl-2-oxobutanoic acid + Acetyl-CoA <=> alpha-Isopropylmalate. alpha-Isopropylmalate + CoA <=> Acetyl-CoA + 3-Methyl-2-oxobutanoic acid + H2O (R01213, EC 2.3.3.13). Catalysed by 2-isopropylmalate synthase: G432_17395.
(2) alpha-Isopropylmalate => (2R,3S)-3-Isopropylmalate. alpha-Isopropylmalate <=> 2-Isopropylmaleate + H2O (R03968, EC 4.2.1.33). Catalysed by 3-isopropylmalate/(R)-2-methylmalate dehydratase large subunit: G432_00405, G432_17330; 3-isopropylmalate/(R)-2-methylmalate dehydratase small subunit: G432_00400, leuD (G432_17340). Then: (2R,3S)-3-Isopropylmalate <=> 2-Isopropylmaleate + H2O (R04001, EC 4.2.1.33). Catalysed by 3-isopropylmalate/(R)-2-methylmalate dehydratase large subunit: G432_00405, G432_17330; 3-isopropylmalate/(R)-2-methylmalate dehydratase small subunit: G432_00400, leuD.
(3) (2R,3S)-3-Isopropylmalate <=> 4-Methyl-2-oxopentanoate. (2R,3S)-3-Isopropylmalate + NAD+ <=> (2S)-2-Isopropyl-3-oxosuccinate + NADH + H+ (R04426, EC 1.1.1.85). Catalysed by 3-isopropylmalate dehydrogenase: G432_02220. Then: 4-Methyl-2-oxopentanoate + CO2 <=> (2S)-2-Isopropyl-3-oxosuccinate (R01652). Non-enzymatic.

Fatty acid biosynthesis, initiation (module M00082, complete in this genome):
(1) Acetyl-CoA <=> Malonyl-CoA. ATP + Acetyl-CoA + HCO3- <=> ADP + Orthophosphate + Malonyl-CoA (R00742, EC 6.4.1.2). Catalysed by acetyl-CoA carboxylase, biotin carboxylase subunit: G432_17935; acetyl-CoA carboxylase carboxyl transferase subunit alpha: G432_13915; acetyl-CoA carboxylase carboxyl transferase subunit beta: G432_01900; acetyl-CoA carboxylase biotin carboxyl carrier protein: G432_17940; acetyl-CoA/propionyl-CoA/long-chain acyl-CoA carboxylase, biotin carboxylase, biotin carboxyl carrier protein: G432_00750.
(2) Malonyl-CoA <=> Malonyl-[acyl-carrier protein]. Malonyl-CoA + Acyl-carrier protein <=> CoA + Malonyl-[acyl-carrier protein] (R01626, EC 2.3.1.39). Catalysed by [acyl-carrier-protein] S-malonyltransferase: G432_01810.
(3) From the substrate of step 1: Acetyl-CoA <=> Acetyl-[acyl-carrier protein]. Reaction R01624. No gene is listed for this step.
(4) Acetyl-[acyl-carrier protein] + Malonyl-[acyl-carrier protein] <=> Acetoacetyl-[acp]. Reaction R04355 (G432_01795), as in step 1 of module M00083.
* Alternative to steps 3-4: Acetyl-CoA + Malonyl-[acyl-carrier protein] <=> Acetoacetyl-[acp]. Acetyl-CoA + Malonyl-[acyl-carrier protein] <=> Acetoacetyl-[acp] + CoA + CO2 (R10707, EC 2.3.1.180). Catalysed by 3-oxoacyl-[acyl-carrier-protein] synthase III: G432_11865.

dTDP-L-Rha biosynthesis, Glc-1P => dTDP-L-Rha (module M00793, complete in this genome):
(1) D-Glucose 1-phosphate <=> dTDP-glucose. dTTP + D-Glucose 1-phosphate <=> Diphosphate + dTDP-glucose (R02328, EC 2.7.7.24). Catalysed by glucose-1-phosphate thymidylyltransferase: G432_03360.
(2) dTDP-glucose <=> dTDP-4-oxo-6-deoxy-D-glucose. dTDP-glucose <=> dTDP-4-oxo-6-deoxy-D-glucose + H2O (R06513, EC 4.2.1.46). Catalysed by dTDP-glucose 4,6-dehydratase: G432_03375.
(3) dTDP-4-oxo-6-deoxy-D-glucose <=> dTDP-4-dehydro-beta-L-rhamnose (R06514, EC 5.1.3.13). Catalysed by dTDP-4-dehydrorhamnose 3,5-epimerase: G432_03365.
(4) dTDP-4-dehydro-beta-L-rhamnose <=> dTDP-L-rhamnose. dTDP-L-rhamnose + NADP+ <=> dTDP-4-dehydro-beta-L-rhamnose + NADPH + H+ (R02777, EC 1.1.1.133). Catalysed by dTDP-4-dehydrorhamnose reductase: G432_03370.

Lipoic acid biosynthesis, plants and bacteria, octanoyl-ACP => dihydrolipoyl-E2/H (module M00881, complete in this genome):
(1) Octanoyl-[acp] <=> [Lipoyl-carrier protein E2]-N6-octanoyl-L-lysine. Octanoyl-[acp] + Lipoyl-carrier protein E2 <=> [Lipoyl-carrier protein E2]-N6-octanoyl-L-lysine + Acyl-carrier protein (R12427, EC 2.3.1.181). Catalysed by lipoyl(octanoyl) transferase: G432_02065.
(2) [Lipoyl-carrier protein E2]-N6-octanoyl-L-lysine <=> Enzyme N6-(dihydrolipoyl)lysine. [Lipoyl-carrier protein E2]-N6-octanoyl-L-lysine + [Fe-S] cluster scaffold protein carrying a [4Fe-4S]2+ cluster + 2 S-Adenosyl-L-methionine + 2 Reduced [2Fe-2S] ferredoxin + 8 H+ <=> Enzyme N6-(dihydrolipoyl)lysine + [Fe-S] cluster scaffold protein + 2 Hydrogen sulfide + 4 Fe2+ + 2 L-Methionine + 2 5'-Deoxyadenosine + 2 Oxidized [2Fe-2S] ferredoxin (R12423, EC 2.8.1.8). Catalysed by lipoyl synthase: G432_01125.
(3) From the substrate of step 1: Octanoyl-[acp] <=> [Glycine cleavage system H]-N6-octanoyl-L-lysine. Octanoyl-[acp] + Glycine cleavage system H <=> [Glycine cleavage system H]-N6-octanoyl-L-lysine + Acyl-carrier protein (R12428, EC 2.3.1.181). Catalysed by lipoyl(octanoyl) transferase: G432_02065.
(4) [Glycine cleavage system H]-N6-octanoyl-L-lysine <=> Dihydrolipoylprotein. [Glycine cleavage system H]-N6-octanoyl-L-lysine + [Fe-S] cluster scaffold protein carrying a [4Fe-4S]2+ cluster + 2 S-Adenosyl-L-methionine + 2 Reduced [2Fe-2S] ferredoxin + 8 H+ <=> Dihydrolipoylprotein + [Fe-S] cluster scaffold protein + 2 Hydrogen sulfide + 4 Fe2+ + 2 L-Methionine + 2 5'-Deoxyadenosine + 2 Oxidized [2Fe-2S] ferredoxin (R12424, EC 2.8.1.8). Catalysed by lipoyl synthase: G432_01125.

Guanine ribonucleotide degradation, GMP => Urate (module M00959, complete in this genome):
(1) GMP <=> Guanosine. GMP + H2O <=> Guanosine + Orthophosphate (R01227, EC 3.1.3.5). Catalysed by 5'/3'-nucleotidase: surE.
(2) Guanosine <=> Guanine. Guanosine + Orthophosphate <=> Guanine + alpha-D-Ribose 1-phosphate (R02147, EC 2.4.2.1). Catalysed by purine-nucleoside/S-methyl-5'-thioadenosine phosphorylase / adenosine deaminase: G432_13215.
(3) Guanine <=> Xanthine. Guanine + H2O <=> Xanthine + Ammonia (R01676, EC 3.5.4.3). Catalysed by guanine deaminase: G432_06290.
(4) Xanthine <=> Urate. Reaction R02103 (G432_12955, G432_12960, G432_12965), as in step 7 of module M00958.

Serine biosynthesis, glycerate-3P => serine (module M00020, complete in this genome):
(1) 3-Phospho-D-glycerate <=> 3-Phosphonooxypyruvate. 3-Phospho-D-glycerate + NAD+ <=> 3-Phosphonooxypyruvate + NADH + H+ (R01513, EC 1.1.1.95). Catalysed by D-3-phosphoglycerate dehydrogenase / 2-oxoglutarate reductase: G432_17680.
(2) 3-Phosphonooxypyruvate <=> O-Phospho-L-serine. O-Phospho-L-serine + 2-Oxoglutarate <=> 3-Phosphonooxypyruvate + L-Glutamate (R04173, EC 2.6.1.52). Catalysed by phosphoserine aminotransferase: G432_17685.
(3) O-Phospho-L-serine <=> L-Serine. O-Phospho-L-serine + H2O <=> L-Serine + Orthophosphate (R00582, EC 3.1.3.3). Catalysed by phosphoserine phosphatase: G432_14445.

Proline biosynthesis, glutamate => proline (module M00015, complete in this genome):
(1) L-Glutamate <=> L-Glutamyl 5-phosphate. ATP + L-Glutamate <=> ADP + L-Glutamyl 5-phosphate (R00239, EC 2.7.2.11). Catalysed by glutamate 5-kinase: G432_17290.
(2) L-Glutamyl 5-phosphate <=> L-Glutamate 5-semialdehyde. L-Glutamate 5-semialdehyde + Orthophosphate + NADP+ <=> L-Glutamyl 5-phosphate + NADPH + H+ (R03313, EC 1.2.1.41). Catalysed by glutamate-5-semialdehyde dehydrogenase: proA (G432_04180).
(3) L-Glutamate 5-semialdehyde <=> (S)-1-Pyrroline-5-carboxylate. L-Glutamate 5-semialdehyde <=> (S)-1-Pyrroline-5-carboxylate + H2O (R03314). Non-enzymatic.
(4) (S)-1-Pyrroline-5-carboxylate <=> L-Proline. L-Proline + NADP+ <=> (S)-1-Pyrroline-5-carboxylate + NADPH + H+ (R01251, EC 1.5.1.2). Catalysed by pyrroline-5-carboxylate reductase: G432_14415.

Propanoyl-CoA metabolism, propanoyl-CoA => succinyl-CoA (module M00741, complete in this genome):
(1) Propanoyl-CoA <=> (S)-Methylmalonyl-CoA. ATP + Propanoyl-CoA + HCO3- <=> ADP + Orthophosphate + (S)-Methylmalonyl-CoA (R01859, EC 6.4.1.3). Catalysed by propionyl-CoA carboxylase alpha subunit: G432_10955; propionyl-CoA carboxylase beta subunit: G432_10990; acetyl-CoA/propionyl-CoA/long-chain acyl-CoA carboxylase, biotin carboxylase, biotin carboxyl carrier protein: G432_00750.
(2) (S)-Methylmalonyl-CoA <=> (R)-Methylmalonyl-CoA. (R)-Methylmalonyl-CoA <=> (S)-Methylmalonyl-CoA (R02765, EC 5.1.99.1). Catalysed by methylmalonyl-CoA/ethylmalonyl-CoA epimerase: G432_10985.
(3) (R)-Methylmalonyl-CoA <=> Succinyl-CoA (R00833, EC 5.4.99.2). Catalysed by methylmalonyl-CoA mutase: G432_10975.

Pyruvate oxidation, pyruvate => acetyl-CoA (module M00307, complete in this genome):
(1) Pyruvate + Thiamin diphosphate => 2-(alpha-Hydroxyethyl)thiamine diphosphate. Pyruvate + Thiamin diphosphate <=> 2-(alpha-Hydroxyethyl)thiamine diphosphate + CO2 (R00014, EC 1.2.4.1, 2.2.1.6). Catalysed by pyruvate dehydrogenase E1 component subunit alpha: G432_13095; pyruvate dehydrogenase E1 component subunit beta: G432_13100; acetolactate synthase I/II/III large subunit: G432_10855, G432_14070, G432_14435; acetolactate synthase I/III small subunit: ilvH.
(2) 2-(alpha-Hydroxyethyl)thiamine diphosphate + Enzyme N6-(lipoyl)lysine <=> [Dihydrolipoyllysine-residue acetyltransferase] S-acetyldihydrolipoyllysine + Thiamin diphosphate (R03270, EC 1.2.4.1). Catalysed by pyruvate dehydrogenase E1 component subunit alpha: G432_13095; pyruvate dehydrogenase E1 component subunit beta: G432_13100.
(3) [Dihydrolipoyllysine-residue acetyltransferase] S-acetyldihydrolipoyllysine => Acetyl-CoA + Enzyme N6-(dihydrolipoyl)lysine. Acetyl-CoA + Enzyme N6-(dihydrolipoyl)lysine <=> CoA + [Dihydrolipoyllysine-residue acetyltransferase] S-acetyldihydrolipoyllysine (R02569, EC 2.3.1.12). Catalysed by pyruvate dehydrogenase E2 component (dihydrolipoyllysine-residue acetyltransferase): G432_08190.
* Alternative to steps 1-3: Pyruvate <=> Acetyl-CoA. Pyruvate + CoA + NAD+ <=> Acetyl-CoA + CO2 + NADH + H+ (R00209, EC 1.2.1.104). Catalysed by pyruvate dehydrogenase E1 component subunit alpha: G432_13095; pyruvate dehydrogenase E1 component subunit beta: G432_13100; dihydrolipoyl dehydrogenase: G432_03945, G432_08180; pyruvate dehydrogenase E2 component (dihydrolipoyllysine-residue acetyltransferase): G432_08190. Alternatively: 2 Reduced ferredoxin + Acetyl-CoA + CO2 + 2 H+ <=> 2 Oxidized ferredoxin + Pyruvate + CoA (R01196, EC 1.2.7.11). Catalysed by 2-oxoglutarate/2-oxoacid ferredoxin oxidoreductase subunit alpha: G432_16705; 2-oxoglutarate/2-oxoacid ferredoxin oxidoreductase subunit beta: G432_16710.
(4) Enzyme N6-(dihydrolipoyl)lysine <=> Enzyme N6-(lipoyl)lysine. Reaction R07618 (G432_03945, G432_08180), as in step 6 of module M00009.

Phosphatidylethanolamine (PE) biosynthesis, PA => PS => PE (module M00093, complete in this genome):
(1) Phosphatidate <=> CDP-diacylglycerol. CTP + Phosphatidate <=> Diphosphate + CDP-diacylglycerol (R01799, EC 2.7.7.41). Catalysed by phosphatidate cytidylyltransferase: G432_04265.
(2) CDP-diacylglycerol <=> Phosphatidylserine. CDP-diacylglycerol + L-Serine <=> CMP + Phosphatidylserine (R01800, EC 2.7.8.8). Catalysed by CDP-diacylglycerol---serine O-phosphatidyltransferase: G432_04300.
(3) Phosphatidylserine <=> Phosphatidylethanolamine. Phosphatidylserine <=> Phosphatidylethanolamine + CO2 (R02055, EC 4.1.1.65). Catalysed by phosphatidylserine decarboxylase: G432_04305.

Arginine biosynthesis, ornithine => arginine (module M00844, complete in this genome):
(1) Carbamoyl phosphate + L-Ornithine <=> L-Citrulline. Carbamoyl phosphate + L-Ornithine <=> Orthophosphate + L-Citrulline (R01398, EC 2.1.3.3). Catalysed by ornithine carbamoyltransferase: G432_02100.
(2) L-Citrulline + L-Aspartate <=> N-(L-Arginino)succinate. ATP + L-Citrulline + L-Aspartate <=> AMP + Diphosphate + N-(L-Arginino)succinate (R01954, EC 6.3.4.5). Catalysed by argininosuccinate synthase: G432_09580.
(3) N-(L-Arginino)succinate <=> L-Arginine + Fumarate. N-(L-Arginino)succinate <=> Fumarate + L-Arginine (R01086, EC 4.3.2.1). Catalysed by argininosuccinate lyase: G432_10550.

GDP-Man biosynthesis, Fru-6P => GDP-Man (module M01000, complete in this genome):
(1) D-Fructose 6-phosphate <=> D-Mannose 6-phosphate. D-Mannose 6-phosphate <=> D-Fructose 6-phosphate (R00772, EC 5.3.1.8). Catalysed by mannose-6-phosphate isomerase: G432_11365.
(2) D-Mannose 6-phosphate <=> D-Mannose 1-phosphate (R01818, EC 5.4.2.8). Catalysed by phosphomannomutase: G432_11125.
(3) D-Mannose 1-phosphate <=> GDP-mannose. GTP + D-Mannose 1-phosphate <=> Diphosphate + GDP-mannose (R00885, EC 2.7.7.13). Catalysed by mannose-1-phosphate guanylyltransferase: G432_02130.

Cysteine biosynthesis, serine => cysteine (module M00021, complete in this genome):
(1) L-Serine <=> O-Acetyl-L-serine. L-Serine + Acetyl-CoA <=> O-Acetyl-L-serine + CoA (R00586, EC 2.3.1.30). Catalysed by serine O-acetyltransferase: G432_01560, G432_13325, G432_17385.
(2) O-Acetyl-L-serine + Hydrogen sulfide <=> L-Cysteine. O-Acetyl-L-serine + Hydrogen sulfide <=> L-Cysteine + Acetate (R00897, EC 2.5.1.47). Catalysed by cysteine synthase: G432_03700, G432_05610.

Glutathione biosynthesis, glutamate => glutathione (module M00118, complete in this genome):
(1) L-Glutamate <=> gamma-L-Glutamyl-L-cysteine. ATP + L-Glutamate + L-Cysteine <=> ADP + Orthophosphate + gamma-L-Glutamyl-L-cysteine (R00894, EC 6.3.2.2). Catalysed by glutamate---cysteine ligase: G432_11415.
(2) gamma-L-Glutamyl-L-cysteine <=> Glutathione. ATP + gamma-L-Glutamyl-L-cysteine + Glycine <=> ADP + Orthophosphate + Glutathione (R00497, EC 6.3.2.3). Catalysed by glutathione synthase: G432_02525.

CAM (Crassulacean acid metabolism), light (module M00169, complete in this genome):
(1) (S)-Malate <=> Pyruvate + CO2. (S)-Malate + NADP+ <=> Pyruvate + CO2 + NADPH + H+ (R00216, EC 1.1.1.40). Catalysed by malate dehydrogenase (oxaloacetate-decarboxylating)(NADP+): G432_11165.
(2) Pyruvate <=> Phosphoenolpyruvate. ATP + Pyruvate + Orthophosphate <=> AMP + Phosphoenolpyruvate + Diphosphate (R00206, EC 2.7.9.1). Catalysed by pyruvate, orthophosphate dikinase: G432_07510.

Proline degradation, proline => glutamate (module M00970, complete in this genome):
(1) L-Proline <=> (S)-1-Pyrroline-5-carboxylate. L-Proline + Quinone <=> (S)-1-Pyrroline-5-carboxylate + Hydroquinone (R01253, EC 1.5.5.2). Catalysed by RHH-type transcriptional regulator, proline utilization regulon repressor / proline dehydrogenase / delta 1-pyrroline-5-carboxylate dehydrogenase: putA (G432_17610).
(2) (S)-1-Pyrroline-5-carboxylate <=> L-Glutamate 5-semialdehyde. L-Glutamate 5-semialdehyde <=> (S)-1-Pyrroline-5-carboxylate + H2O (R03314). Non-enzymatic.
(3) L-Glutamate 5-semialdehyde <=> L-Glutamate. L-Glutamate 5-semialdehyde + NADP+ + H2O <=> L-Glutamate + NADPH + H+ (R13148, EC 1.2.1.88). Catalysed by RHH-type transcriptional regulator, proline utilization regulon repressor / proline dehydrogenase / delta 1-pyrroline-5-carboxylate dehydrogenase: putA.

UDP-GlcA/GalA biosynthesis, UDP-Glc => UDP-GlcA => UDP-GalA (module M00999, complete in this genome):
(1) UDP-glucose <=> UDP-glucuronate. UDP-glucose + H2O + 2 NAD+ <=> UDP-glucuronate + 2 NADH + 2 H+ (R00286, EC 1.1.1.22). Catalysed by UDPglucose 6-dehydrogenase: G432_10675.
(2) UDP-glucuronate <=> UDP-D-galacturonate (R01385, EC 5.1.3.6). Catalysed by UDP-glucuronate 4-epimerase: G432_07445.

Reductive citrate cycle (Arnon-Buchanan cycle) (module M00173, partly present):
(1) Acetyl-CoA <=> Pyruvate. Reaction R01196 (G432_16705, G432_16710), as in the alternative to steps 1-3 of module M00307.
(2) Pyruvate <=> Phosphoenolpyruvate. ATP + Pyruvate + H2O <=> AMP + Phosphoenolpyruvate + Orthophosphate (R00199, EC 2.7.9.2). Catalysed by pyruvate, water dikinase: G432_21570. Alternatively: Reaction R00206 (G432_07510), as in step 2 of module M00169.
(3) Phosphoenolpyruvate <=> Oxaloacetate. Orthophosphate + Oxaloacetate <=> H2O + Phosphoenolpyruvate + CO2 (R00345, EC 4.1.1.31). Catalysed by phosphoenolpyruvate carboxylase: G432_11230.
(4) Oxaloacetate <=> (S)-Malate. Reaction R00342 (G432_03965), as in step 10 of module M00009.
(5) (S)-Malate <=> Fumarate. Reaction R01082 (G432_13120, fumC), as in step 9 of module M00009.
(6) Fumarate <=> Succinate. Reaction R02164 (sdhA, sdhB, G432_04325, G432_04330), as in step 8 of module M00009.
(7) Succinate <=> Succinyl-CoA. Reaction R00405 (G432_03960, sucC), as in step 7 of module M00009.
(8) Succinyl-CoA <=> 2-Oxoglutarate. Reaction R01197 (G432_16705, G432_16710), as in the alternative to steps 4-5 of module M00009.
(9) 2-Oxoglutarate <=> Isocitrate. Reaction R00267 (G432_04315), as in step 3 of module M00009.
(10) Isocitrate <=> cis-Aconitate. Reaction R01900 (G432_10690), as in step 2 of module M00009.
(11) cis-Aconitate <=> Citrate. Reaction R01325 (G432_10690), as in step 2 of module M00009.
(12) Citrate <=> (3S)-Citryl-CoA. Reaction R01322. No gene is listed for this step.
(13) (3S)-Citryl-CoA <=> Oxaloacetate + Acetyl-CoA. Reaction R00354. No gene is listed for this step.

Reductive pentose phosphate cycle (Calvin cycle) (module M00165, partly present):
(1) CO2 + D-Ribulose 1,5-bisphosphate <=> 3-Phospho-D-glycerate. Reaction R00024. No gene is listed for this step.
(2) 3-Phospho-D-glycerate <=> 3-Phospho-D-glyceroyl phosphate. Reaction R01512 (pgk), as in step 7 of module M00001.
(3) 3-Phospho-D-glyceroyl phosphate <=> D-Glyceraldehyde 3-phosphate. Reaction R01061 (G432_17810), as in step 6 of module M00001.
(4) D-Glyceraldehyde 3-phosphate <=> Glycerone phosphate. Reaction R01015 (tpiA), as in step 5 of module M00001.
(5) D-Glyceraldehyde 3-phosphate + Glycerone phosphate <=> D-Fructose 1,6-bisphosphate. Reaction R01068 (G432_17830), as in step 4 of module M00001.
(6) D-Fructose 1,6-bisphosphate <=> D-Fructose 6-phosphate. Reaction R00762 (glpX), as in step 8 of module M00003.
(7) D-Fructose 6-phosphate + D-Glyceraldehyde 3-phosphate <=> D-Erythrose 4-phosphate + D-Xylulose 5-phosphate. Reaction R01067 (G432_17805), as in step 1 of module M00007.
(8) D-Erythrose 4-phosphate + Glycerone phosphate <=> Sedoheptulose 1,7-bisphosphate. Sedoheptulose 1,7-bisphosphate <=> Glycerone phosphate + D-Erythrose 4-phosphate (R01829, EC 4.1.2.13). Catalysed by fructose-bisphosphate aldolase, class I: G432_17830.
(9) From the product of step 7: D-Erythrose 4-phosphate + D-Fructose 6-phosphate <=> Sedoheptulose 7-phosphate + D-Glyceraldehyde 3-phosphate. Reaction R08575 (G432_02545), as in step 2 of module M00007.
(10) From the product of step 8: Sedoheptulose 1,7-bisphosphate <=> Sedoheptulose 7-phosphate. Sedoheptulose 1,7-bisphosphate + H2O <=> Sedoheptulose 7-phosphate + Orthophosphate (R01845, EC 3.1.3.11, 3.1.3.37). Catalysed by fructose-1,6-bisphosphatase II / sedoheptulose-1,7-bisphosphatase: glpX.
(11) Sedoheptulose 7-phosphate + D-Glyceraldehyde 3-phosphate <=> D-Ribose 5-phosphate + D-Xylulose 5-phosphate. Reaction R01641 (G432_17805), as in step 3 of module M00007.
(12) D-Ribose 5-phosphate <=> D-Ribulose 5-phosphate. Reaction R01056 (G432_04085), as in step 5 of module M00007.
(13) From the product of step 11: D-Xylulose 5-phosphate <=> D-Ribulose 5-phosphate. Reaction R01529 (G432_07580), as in step 4 of module M00007.
(14) D-Ribulose 5-phosphate <=> D-Ribulose 1,5-bisphosphate. Reaction R01523. No gene is listed for this step.

Tetrahydrofolate biosynthesis, GTP => THF (module M00126, partly present):
(1) GTP <=> Formamidopyrimidine nucleoside triphosphate. GTP + H2O <=> Formamidopyrimidine nucleoside triphosphate (R00428, EC 3.5.4.16). Catalysed by GTP cyclohydrolase IA: G432_01850.
(2) Formamidopyrimidine nucleoside triphosphate <=> 2,5-Diaminopyrimidine nucleoside triphosphate. Formamidopyrimidine nucleoside triphosphate + H2O <=> 2,5-Diaminopyrimidine nucleoside triphosphate + Formate (R05046, EC 3.5.4.16). Catalysed by GTP cyclohydrolase IA: G432_01850.
(3) 2,5-Diaminopyrimidine nucleoside triphosphate <=> 2,5-Diamino-6-(5'-triphosphoryl-3',4'-trihydroxy-2'-oxopentyl)-amino-4-oxopyrimidine (R05048, EC 3.5.4.16). Catalysed by GTP cyclohydrolase IA: G432_01850.
(4) 2,5-Diamino-6-(5'-triphosphoryl-3',4'-trihydroxy-2'-oxopentyl)-amino-4-oxopyrimidine <=> 7,8-Dihydroneopterin 3'-triphosphate. 7,8-Dihydroneopterin 3'-triphosphate + H2O <=> 2,5-Diamino-6-(5'-triphosphoryl-3',4'-trihydroxy-2'-oxopentyl)-amino-4-oxopyrimidine (R04639, EC 3.5.4.16). Catalysed by GTP cyclohydrolase IA: G432_01850.
(5) 7,8-Dihydroneopterin 3'-triphosphate <=> Dihydroneopterin phosphate. Reaction R04638. No gene is listed for this step.
(6) Dihydroneopterin phosphate <=> 7,8-Dihydroneopterin. Reaction R04621. No gene is listed for this step.
(7) 7,8-Dihydroneopterin <=> 6-(Hydroxymethyl)-7,8-dihydropterin. 7,8-Dihydroneopterin <=> Glycolaldehyde + 6-(Hydroxymethyl)-7,8-dihydropterin (R03504, EC 4.1.2.25). Catalysed by 7,8-dihydroneopterin aldolase/epimerase/oxygenase: G432_15260.
(8) 6-(Hydroxymethyl)-7,8-dihydropterin <=> 6-Hydroxymethyl-7,8-dihydropterin diphosphate. ATP + 6-(Hydroxymethyl)-7,8-dihydropterin <=> AMP + 6-Hydroxymethyl-7,8-dihydropterin diphosphate (R03503, EC 2.7.6.3). Catalysed by 2-amino-4-hydroxy-6-hydroxymethyldihydropteridine diphosphokinase: G432_04600.
(9) From the product of step 7: 6-(Hydroxymethyl)-7,8-dihydropterin <=> Dihydropteroate. 6-(Hydroxymethyl)-7,8-dihydropterin + 4-Aminobenzoate <=> Dihydropteroate + H2O (R03066, EC 2.5.1.15). Catalysed by dihydropteroate synthase: G432_03235; dihydropteroate synthase type 1: G432_20800.
(10) From the product of step 8: 6-Hydroxymethyl-7,8-dihydropterin diphosphate <=> Dihydropteroate. 6-Hydroxymethyl-7,8-dihydropterin diphosphate + 4-Aminobenzoate <=> Diphosphate + Dihydropteroate (R03067, EC 2.5.1.15). Catalysed by dihydropteroate synthase: G432_03235; dihydropteroate synthase type 1: G432_20800.
(11) Dihydropteroate <=> Dihydrofolate. ATP + Dihydropteroate + L-Glutamate <=> ADP + Orthophosphate + Dihydrofolate (R02237, EC 6.3.2.12, 6.3.2.17). Catalysed by dihydrofolate synthase / folylpolyglutamate synthase: G432_01905.
(12) Dihydrofolate <=> Tetrahydrofolate. Tetrahydrofolate + NAD+ <=> Dihydrofolate + NADH + H+ (R00936, EC 1.5.1.3). Catalysed by dihydrofolate reductase: G432_09820. Alternatively: Tetrahydrofolate + NADP+ <=> Dihydrofolate + NADPH + H+ (R00939, EC 1.5.1.3). Catalysed by dihydrofolate reductase: G432_09820.

Pentose phosphate pathway (Pentose phosphate cycle) (module M00004, partly present):
(1) beta-D-Glucose 6-phosphate <=> D-Glucono-1,5-lactone 6-phosphate. Reaction R02736 (G432_09420, G432_16640), as in step 1 of module M00008. Alternatively: beta-D-Glucose 6-phosphate + NAD+ <=> D-Glucono-1,5-lactone 6-phosphate + NADH + H+ (R10907, EC 1.1.1.363). Catalysed by glucose-6-phosphate 1-dehydrogenase: G432_09420, G432_16640.
(2) D-Glucono-1,5-lactone 6-phosphate <=> 6-Phospho-D-gluconate. Reaction R02035 (G432_09415), as in step 2 of module M00008.
(3) 6-Phospho-D-gluconate <=> D-Ribulose 5-phosphate. Reaction R01528 or R10221. No gene is listed for this step.
(4) D-Ribulose 5-phosphate <=> D-Xylulose 5-phosphate. Reaction R01529 (G432_07580), as in step 4 of module M00007.
(5) From the product of step 3: D-Ribulose 5-phosphate <=> D-Ribose 5-phosphate. Reaction R01056 (G432_04085), as in step 5 of module M00007.
(6) D-Ribose 5-phosphate + D-Xylulose 5-phosphate <=> Sedoheptulose 7-phosphate + D-Glyceraldehyde 3-phosphate. Reaction R01641 (G432_17805), as in step 3 of module M00007.
(7) Sedoheptulose 7-phosphate + D-Glyceraldehyde 3-phosphate <=> D-Erythrose 4-phosphate + D-Fructose 6-phosphate. Reaction R08575 (G432_02545), as in step 2 of module M00007.
(8) D-Erythrose 4-phosphate + D-Xylulose 5-phosphate <=> D-Fructose 6-phosphate + D-Glyceraldehyde 3-phosphate. Reaction R01067 (G432_17805), as in step 1 of module M00007.
(9) D-Fructose 6-phosphate <=> alpha-D-Glucose 6-phosphate. Reaction R13199 (pgi), as in step 2 of module M00001.
(10) alpha-D-Glucose 6-phosphate <=> beta-D-Glucose 6-phosphate (R02739, EC 5.3.1.9). Catalysed by glucose-6-phosphate isomerase: pgi.

Pimeloyl-ACP biosynthesis, BioC-BioH pathway, malonyl-ACP => pimeloyl-ACP (module M00572, partly present):
(1) Malonyl-[acyl-carrier protein] <=> Malonyl-[acp] methyl ester. S-Adenosyl-L-methionine + Malonyl-[acyl-carrier protein] <=> S-Adenosyl-L-homocysteine + Malonyl-[acp] methyl ester (R09543, EC 2.1.1.197). Catalysed by malonyl-CoA O-methyltransferase: G432_07990.
(2) Malonyl-[acp] methyl ester <=> 3-Ketoglutaryl-[acp] methyl ester. Malonyl-[acp] methyl ester + Malonyl-[acyl-carrier protein] <=> 3-Ketoglutaryl-[acp] methyl ester + CO2 + Acyl-carrier protein (R10115, EC 2.3.1.179). Catalysed by 3-oxoacyl-[acyl-carrier-protein] synthase II: G432_01795.
(3) 3-Ketoglutaryl-[acp] methyl ester <=> 3-Hydroxyglutaryl-[acp] methyl ester. 3-Ketoglutaryl-[acp] methyl ester + NADPH + H+ <=> 3-Hydroxyglutaryl-[acp] methyl ester + NADP+ (R10116, EC 1.1.1.100). Catalysed by 3-oxoacyl-[acyl-carrier protein] reductase: G432_01050, G432_01805, G432_04840, G432_05395, G432_16295, G432_16465, G432_16585, G432_16945.
(4) 3-Hydroxyglutaryl-[acp] methyl ester <=> Enoylglutaryl-[acp] methyl ester. 3-Hydroxyglutaryl-[acp] methyl ester <=> Enoylglutaryl-[acp] methyl ester + H2O (R10117, EC 4.2.1.59). Catalysed by 3-hydroxyacyl-[acyl-carrier-protein] dehydratase: G432_04240.
(5) Enoylglutaryl-[acp] methyl ester <=> Glutaryl-[acp] methyl ester. Enoylglutaryl-[acp] methyl ester + NADPH + H+ <=> Glutaryl-[acp] methyl ester + NADP+ (R10118, EC 1.3.1.10). Catalysed by enoyl-[acyl-carrier protein] reductase I: G432_15220.
(6) Glutaryl-[acp] methyl ester <=> 3-Ketopimeloyl-[acp] methyl ester. Glutaryl-[acp] methyl ester + Malonyl-[acyl-carrier protein] <=> 3-Ketopimeloyl-[acp] methyl ester + CO2 + Acyl-carrier protein (R10119, EC 2.3.1.179). Catalysed by 3-oxoacyl-[acyl-carrier-protein] synthase II: G432_01795.
(7) 3-Ketopimeloyl-[acp] methyl ester <=> 3-Hydroxypimeloyl-[acp] methyl ester. 3-Ketopimeloyl-[acp] methyl ester + NADPH + H+ <=> 3-Hydroxypimeloyl-[acp] methyl ester + NADP+ (R10120, EC 1.1.1.100). Catalysed by 3-oxoacyl-[acyl-carrier protein] reductase: G432_01050, G432_01805, G432_04840, G432_05395, G432_16295, G432_16465, G432_16585, G432_16945.
